Path2Models BMID000000142147: Retinol metabolism
Organism: Mycoplasma bovis HB0801
2 reactions and 1 gene.
The model assigns no subsystems; reactions are grouped by the KEGG pathway of their KEGG reaction, so a group may be only a fragment of its pathway. Arrows are two-way because the pipeline did not curate directions.

reaction | equation | compartment | EC | gene rule | PMID
MNXR4592_i: retinol:NAD+ oxidoreductase | H(+) + NADH(2-) + retinal ⇌ all-trans-retinol + NAD(+) | intracellular | 1.1.1.1, 1.1.1.105 | Mbov_0338 | -
MNXR4593_i: retinol: NADP+ oxidoreductase | H(+) + retinal + NADPH ⇌ all-trans-retinol + NADP(+) | intracellular | 1.1.1.-, 1.1.1.105, 1.1.1.300 | Mbov_0338 | -